A KEGG organism pathway
Organism: Gluconacetobacter diazotrophicus PA1 5 (JGI) (Prokaryotes > Bacteria > Alphaproteobacteria > Gluconacetobacter)
Projected from a reference pathway through KEGG orthologs, so not all of it need apply to this organism.

## Reactions
L-Glutamate => L-Glutamyl 5-phosphate. ATP + L-Glutamate <=> ADP + L-Glutamyl 5-phosphate (R00239, EC 2.7.2.11). Catalysed by glutamate 5-kinase: Gdia_3186.
L-Glutamyl 5-phosphate => L-Glutamate 5-semialdehyde. L-Glutamate 5-semialdehyde + Orthophosphate + NADP+ <=> L-Glutamyl 5-phosphate + NADPH + H+ (R03313, EC 1.2.1.41). Catalysed by glutamate-5-semialdehyde dehydrogenase: Gdia_1084.

This pathway is Carbapenem biosynthesis - Gluconacetobacter diazotrophicus PA1 5 (JGI).
KEGG pathway gdj00332
Class: Metabolism > Biosynthesis of other secondary metabolites
